Nucleotide salvage pathway in Streptococcus mutans 11SSST2
Subsystem of AGORA2 Streptococcus mutans 11SSST2, a genome-scale metabolic model of Streptococcus mutans 11SSST2, version 2.01. It holds 4 reactions and 8 genes.

reaction | equation | compartment | EC | gene rule | PMID
ADPT: Adenine Phosphoribosyltransferase | Adenine + 5-Phospho-alpha-D-ribose 1-diphosphate → AMP + Diphosphate | cytosol | 2.4.2.7, 2.4.2.8 | SMU33_RS04410 or I6L88_RS02370 [WP_002263078.1] | -
GUAPRT: Guanine Phosphoribosyltransferase | Guanine + 5-Phospho-alpha-D-ribose 1-diphosphate → GMP + Diphosphate | cytosol | 2.4.2.22, 2.4.2.7, 2.4.2.8 | hpt [WP_002262637.1] or SMU33_RS01045 | -
HXPRT: Hypoxanthine Phosphoribosyltransferase (Hypoxanthine) | Hypoxanthine + 5-Phospho-alpha-D-ribose 1-diphosphate → IMP + Diphosphate | cytosol | 2.4.2.8 | SMU33_RS01045 or hpt [WP_002262637.1] | -
UPPRT: uracil phosphoribosyltransferase | 5-Phospho-alpha-D-ribose 1-diphosphate + uracil → Diphosphate + UMP | cytosol | 2.4.2.9 | (WP_002264871.1 or SMU33_RS07525 or SMU33_RS03140 or upp [WP_002262598.1]) and SMU33_RS03140 | -